Organism: Homo sapiens
Category: Metabolic

## Summary
A triglyceride (TG, triacylglycerol, TAG, or triacylglyceride) is an ester derived from glycerol and three fatty acids. Triglycerides are the main constituents of body fat in humans and other animals, as well as vegetable fat. They are also present in the blood to enable the bidirectional transference of adipose fat and blood glucose from the liver, and are a major component of human skin oils. (Wikipedia) De novo biosynthesis of triglycerides is also known as the phosphatidic acid pathway, and it is mainly associated with the liver and adipose tissue. All membrane-localized enzymes are coloured dark green in the image. First, dihydroxyacetone phosphate (or glycerone phosphate) from glycolysis is used by the cytosolic enzyme glycerol-3-phosphate dehydrogenase [NAD(+)] to synthesize sn-glycerol 3-phosphate. Second, the mitochondrial outer membrane enzyme glycerol-3-phosphate acyltransferase esterifies an acyl-group to the sn-1 position of sn-glycerol 3-phosphate to form 1-acyl-sn-glycerol 3-phosphate (lysophosphatidic acid or LPA). The next three steps are localized to the endoplasmic reticulum membrane. The enzyme 1-acyl-sn-glycerol-3-phosphate acyltransferase converts LPA into phosphatidic acid (1,2-diacyl-sn-glycerol 3-phosphate) by esterifying an acyl-group to the sn-2 position of the glycerol backbone. Next, magnesium-dependent phosphatidate phosphatase catalyzes the conversion of phosphatidic acid into diacylglycerol. Last, the enzyme diacylglycerol O-acyltransferase synthesizes triacylglycerol from diacylglycerol and a fatty acyl-CoA.

## Reactions
1. NADH + Dihydroxyacetone phosphate + Hydrogen Ion => NAD + Glycerol 3-phosphate; enzyme: Glycerol-3-phosphate dehydrogenase [NAD(+)], cytoplasmic (GPD1)
2. Anteisoheneicosanoyl-CoA + Glycerol 3-phosphate => Coenzyme A + LPA(a-21:0/0:0); enzyme: Glycerol-3-phosphate acyltransferase 1, mitochondrial (GPAM)
3. Pentadecanoyl-CoA + LPA(a-21:0/0:0) => Coenzyme A + PA(a-21:0/15:0); enzyme: 1-acyl-sn-glycerol-3-phosphate acyltransferase alpha (AGPAT1)
4. Water + PA(a-21:0/15:0) => DG(a-21:0/15:0/0:0) + Phosphate; enzyme: Phosphatidate phosphatase LPIN1 (LPIN1)
5. DG(a-21:0/15:0/0:0) + Isononadecanoyl-CoA => Coenzyme A + TG(a-21:0/15:0/i-19:0); enzyme: Diacylglycerol O-acyltransferase 1 (DGAT1)

## Linked pathways
Glycolysis via Dihydroxyacetone phosphate

## Proteins
Glycerol-3-phosphate acyltransferase 1, mitochondrial (GPAM, Q9HCL2); Glycerol-3-phosphate dehydrogenase [NAD(+)], cytoplasmic (GPD1, P21695); 1-acyl-sn-glycerol-3-phosphate acyltransferase alpha (AGPAT1, Q99943); Diacylglycerol O-acyltransferase 1 (DGAT1, O75907); Phosphatidate phosphatase LPIN1 (LPIN1, Q14693)

## Metabolites
Anteisoheneicosanoyl-CoA; Coenzyme A; DG(a-21:0/15:0/0:0); Dihydroxyacetone phosphate; Glycerol 3-phosphate; Hydrogen Ion; Isononadecanoyl-CoA; LPA(a-21:0/0:0); NAD; NADH; PA(a-21:0/15:0); Pentadecanoyl-CoA; Phosphate; TG(a-21:0/15:0/i-19:0); Water

## References
PMID 18238778, PMID 21873652, PMID 16214399, PMID 8944226, PMID 24549054, PMID 7772607, PMID 14702039, PMID 17974005

Pathway: De Novo Triacylglycerol Biosynthesis TG(a-21:0/15:0/i-19:0) (SMP0038005, PW038909)